Fatty acid activation in Acidovorax caeni R 24608
Subsystem of EMBL GEMs Acidovorax caeni R 24608, a genome-scale metabolic model of Acidovorax caeni R 24608. It holds 3 reactions and 7 genes.
The model file names no subsystems; reactions are grouped by the subsystem or pathway that their identifiers have in BiGG, VMH, KEGG or MetaCyc, so a group may be only a fragment of its pathway.

reaction | equation | compartment | EC | gene rule | PMID
Fatty acid  CoA ligase  hexadecanoate | ATP + CoA + Hexadecanoate (n-C16:0) -> AMP + Palmitoyl-CoA (n-C16:0CoA) + Diphosphate | cytosol | 6.2.1.3 | WP_054255287.1 or WP_054255935.1 or WP_054256028.1 or WP_054256287.1 or WP_054256373.1 or WP_054256979.1 or WP_054257150.1 | -
Fatty acid  CoA ligase  hexadecenoate | ATP + CoA + Hexadecenoate (n-C16:1) -> AMP + Hexadecenoyl-CoA (n-C16:1CoA) + Diphosphate | cytosol | - | WP_054255935.1 or WP_054256028.1 or WP_054256287.1 or WP_054257150.1 | -
Fatty acid  CoA ligase  octadecenoate | ATP + CoA + Octadecenoate (n-C18:1) -> AMP + Octadecenoyl-CoA (n-C18:1CoA) + Diphosphate | cytosol | - | WP_054255935.1 or WP_054256028.1 or WP_054256287.1 or WP_054257150.1 | -